Cardiolipin Biosynthesis CL(16:1(9Z)/22:6(4Z,7Z,10Z,13Z,16Z,19Z)/22:5(4Z,7Z,10Z,13Z,16Z)/22:6(4Z,7Z,10Z,13Z,16Z,19Z)) (SMP0078112, PW079128)

Organism: Bos taurus
Category: Metabolic

Reactions
1. NADH + Dihydroxyacetone phosphate + Hydrogen Ion => NAD + Glycerol 3-phosphate; enzyme: Glycerol-3-phosphate dehydrogenase [NAD(+)], cytoplasmic (GPD1)
2. Palmitoleyl-CoA + Glycerol 3-phosphate => Coenzyme A + LPA(16:1(9Z)/0:0); enzyme: Dihydroxyacetone phosphate acyltransferase (GNPAT)
3. Docosahexaenoyl-CoA + LPA(16:1(9Z)/0:0) => Coenzyme A + PA(16:1(9Z)/22:6(4Z,7Z,10Z,13Z,16Z,19Z)); enzyme: 1-acyl-sn-glycerol-3-phosphate acyltransferase delta (AGPAT4)
4. Transport: PA(16:1(9Z)/22:6(4Z,7Z,10Z,13Z,16Z,19Z)) [Mitochondrial Outer Membrane] => PA(16:1(9Z)/22:6(4Z,7Z,10Z,13Z,16Z,19Z)) [Mitochondrial Inner Membrane]
5. PA(16:1(9Z)/22:6(4Z,7Z,10Z,13Z,16Z,19Z)) + Cytidine triphosphate => CDP-DG(16:1(9Z)/22:6(4Z,7Z,10Z,13Z,16Z,19Z)) + Pyrophosphate; enzyme: Phosphatidate cytidylyltransferase 2 (CDS2); EC 2.7.7.41
6. CDP-DG(16:1(9Z)/22:6(4Z,7Z,10Z,13Z,16Z,19Z)) + Glycerol 3-phosphate => PGP(16:1(9Z)/22:6(4Z,7Z,10Z,13Z,16Z,19Z)) + Cytidine monophosphate; enzyme: CDP-diacylglycerol--glycerol-3-phosphate 3-phosphatidyltransferase, mitochondrial (PGS1); EC 2.7.8.5
7. PGP(16:1(9Z)/22:6(4Z,7Z,10Z,13Z,16Z,19Z)) + Water => PG(16:1(9Z)/22:6(4Z,7Z,10Z,13Z,16Z,19Z)) + Phosphate; enzyme: Protein tyrosine phosphatase, mitochondrial 1 (PTPMT1)
8. PG(16:1(9Z)/22:6(4Z,7Z,10Z,13Z,16Z,19Z)) + CDP-DG(22:5(4Z,7Z,10Z,13Z,16Z)/22:6(4Z,7Z,10Z,13Z,16Z,19Z)) => CL(16:1(9Z)/22:6(4Z,7Z,10Z,13Z,16Z,19Z)/22:5(4Z,7Z,10Z,13Z,16Z)/22:6(4Z,7Z,10Z,13Z,16Z,19Z)) + Cytidine monophosphate; enzyme: CRLS1 protein (CRLS1)

Linked pathways
Glycolysis via Dihydroxyacetone phosphate

Proteins
Glycerol-3-phosphate dehydrogenase [NAD(+)], cytoplasmic (GPD1, Q5EA88); Phosphatidate cytidylyltransferase 2 (CDS2, A0JNC1); Dihydroxyacetone phosphate acyltransferase (GNPAT, A4IF87); CDP-diacylglycerol--glycerol-3-phosphate 3-phosphatidyltransferase, mitochondrial (PGS1, Q2KJ28); CRLS1 protein (CRLS1, A5PJS7); Protein tyrosine phosphatase, mitochondrial 1 (PTPMT1, Q2NKZ7); 1-acyl-sn-glycerol-3-phosphate acyltransferase delta (AGPAT4, Q5E9R2)

Metabolites
CDP-DG(16:1(9Z)/22:6(4Z,7Z,10Z,13Z,16Z,19Z)); CDP-DG(22:5(4Z,7Z,10Z,13Z,16Z)/22:6(4Z,7Z,10Z,13Z,16Z,19Z)); CL(16:1(9Z)/22:6(4Z,7Z,10Z,13Z,16Z,19Z)/22:5(4Z,7Z,10Z,13Z,16Z)/22:6(4Z,7Z,10Z,13Z,16Z,19Z)); Coenzyme A; Cytidine monophosphate; Cytidine triphosphate; Dihydroxyacetone phosphate; Docosahexaenoyl-CoA; Glycerol 3-phosphate; Hydrogen Ion; LPA(16:1(9Z)/0:0); NAD; NADH; PA(16:1(9Z)/22:6(4Z,7Z,10Z,13Z,16Z,19Z)); PG(16:1(9Z)/22:6(4Z,7Z,10Z,13Z,16Z,19Z)); PGP(16:1(9Z)/22:6(4Z,7Z,10Z,13Z,16Z,19Z)); Palmitoleyl-CoA; Phosphate; Pyrophosphate; Water

Description
Cardiolipin (CL) is an important component of the inner mitochondrial membrane where it constitutes about 20% of the total lipid composition. It is essential for the optimal function of numerous enzymes that are involved in mitochondrial energy metabolism. (Wikipedia) Cardiolipin biosynthesis occurs mainly in the mitochondria, but there also exists an alternative synthesis route for CDP-diacylglycerol that takes place in the endoplasmic reticulum. This second route may supplement this pathway. All membrane-localized enzymes are coloured dark green in the image. First, dihydroxyacetone phosphate (or glycerone phosphate) from glycolysis is used by the cytosolic enzyme glycerol-3-phosphate dehydrogenase [NAD(+)] to synthesize sn-glycerol 3-phosphate. Second, the mitochondrial outer membrane enzyme glycerol-3-phosphate acyltransferase esterifies an acyl-group to the sn-1 position of sn-glycerol 3-phosphate to form 1-acyl-sn-glycerol 3-phosphate (lysophosphatidic acid or LPA). Third, the enzyme 1-acyl-sn-glycerol-3-phosphate acyltransferase converts LPA into phosphatidic acid (PA or 1,2-diacyl-sn-glycerol 3-phosphate) by esterifying an acyl-group to the sn-2 position of the glycerol backbone. PA is then transferred to the inner mitochondrial membrane to continue cardiolipin synthesis. Fourth, magnesium-dependent phosphatidate cytidylyltransferase catalyzes the conversion of PA into CDP-diacylglycerol. Fifth, CDP-diacylglycerol--glycerol-3-phosphate 3-phosphatidyltransferase synthesizes phosphatidylglycerophosphate (PGP). Sixth, phosphatidylglycerophosphatase and protein-tyrosine phosphatase dephosphorylates PGP to form phosphatidylglycerol (PG). Last, cardiolipin synthase catalyzes the synthesis of cardiolipin by transferring a phosphatidyl group from a second CDP-diacylglycerol to PG. It requires a divalent metal cation cofactor.